A KEGG organism pathway
Organism: Aquipluma nitroreducens (Prokaryotes > Bacteria > Bacteroidota > Aquipluma)
The steps and any description are KEGG's general ones. This genome's genes are matched to them by orthology.

[Reaction sequence 1]
1. beta-D-Glucose 6-phosphate => D-Glucono-1,5-lactone 6-phosphate. beta-D-Glucose 6-phosphate + NADP+ <=> D-Glucono-1,5-lactone 6-phosphate + NADPH + H+ (R02736, EC 1.1.1.363, 1.1.1.49). Catalysed by glucose-6-phosphate 1-dehydrogenase: AQPE_3246. Alternatively: beta-D-Glucose 6-phosphate + NAD+ <=> D-Glucono-1,5-lactone 6-phosphate + NADH + H+ (R10907, EC 1.1.1.363). Catalysed by glucose-6-phosphate 1-dehydrogenase: AQPE_3246.
2. D-Glucono-1,5-lactone 6-phosphate => 6-Phospho-D-gluconate. D-Glucono-1,5-lactone 6-phosphate + H2O <=> 6-Phospho-D-gluconate (R02035, EC 3.1.1.31). Catalysed by 6-phosphogluconolactonase: AQPE_3245; 6-phosphogluconolactonase: AQPE_3801.
3. 6-Phospho-D-gluconate => D-Ribulose 5-phosphate. 6-Phospho-D-gluconate + NADP+ <=> D-Ribulose 5-phosphate + CO2 + NADPH + H+ (R01528, EC 1.1.1.44). Catalysed by 6-phosphogluconate dehydrogenase: AQPE_3848. Alternatively: 6-Phospho-D-gluconate + NAD+ <=> D-Ribulose 5-phosphate + CO2 + NADH + H+ (R10221, EC 1.1.1.343). Catalysed by 6-phosphogluconate dehydrogenase: AQPE_3848.
4. D-Ribulose 5-phosphate <=> D-Xylulose 5-phosphate (R01529, EC 5.1.3.1). Catalysed by ribulose-phosphate 3-epimerase: AQPE_4567.
5. From the product of step 3: D-Ribulose 5-phosphate <=> D-Ribose 5-phosphate. D-Ribose 5-phosphate <=> D-Ribulose 5-phosphate (R01056, EC 5.3.1.6). Catalysed by ribose 5-phosphate isomerase B: AQPE_2297.
6. D-Ribose 5-phosphate + D-Xylulose 5-phosphate <=> Sedoheptulose 7-phosphate + D-Glyceraldehyde 3-phosphate. Sedoheptulose 7-phosphate + D-Glyceraldehyde 3-phosphate <=> D-Ribose 5-phosphate + D-Xylulose 5-phosphate (R01641, EC 2.2.1.1). Catalysed by transketolase: AQPE_4685.
7. Sedoheptulose 7-phosphate + D-Glyceraldehyde 3-phosphate <=> D-Erythrose 4-phosphate + D-Fructose 6-phosphate (R08575, EC 2.2.1.2). Catalysed by transaldolase: AQPE_4326.
8. D-Erythrose 4-phosphate + D-Xylulose 5-phosphate <=> D-Fructose 6-phosphate + D-Glyceraldehyde 3-phosphate. D-Fructose 6-phosphate + D-Glyceraldehyde 3-phosphate <=> D-Erythrose 4-phosphate + D-Xylulose 5-phosphate (R01067, EC 2.2.1.1). Catalysed by transketolase: AQPE_4685.
9. D-Fructose 6-phosphate <=> alpha-D-Glucose 6-phosphate. alpha-D-Glucose 6-phosphate <=> D-Fructose 6-phosphate (R13199, EC 5.3.1.9). Catalysed by glucose-6-phosphate isomerase: AQPE_3509.
10. alpha-D-Glucose 6-phosphate <=> beta-D-Glucose 6-phosphate (R02739, EC 5.3.1.9). Catalysed by glucose-6-phosphate isomerase: AQPE_3509.

[Reaction sequence 2]
1. alpha-D-Glucose => alpha-D-Glucose 6-phosphate. ATP + alpha-D-Glucose <=> ADP + alpha-D-Glucose 6-phosphate (R01786, EC 2.7.1.1, 2.7.1.2). Catalysed by hexokinase: AQPE_4485; glucokinase: AQPE_2661.
2. alpha-D-Glucose 6-phosphate <=> D-Fructose 6-phosphate. Reaction R13199 (AQPE_3509), as in step 9 of reaction sequence 1.
3. D-Fructose 6-phosphate => D-Fructose 1,6-bisphosphate. ATP + D-Fructose 6-phosphate <=> ADP + D-Fructose 1,6-bisphosphate (R00756, EC 2.7.1.11). Catalysed by 6-phosphofructokinase 1: AQPE_4832; ATP-dependent phosphofructokinase / diphosphate-dependent phosphofructokinase: AQPE_1367.
4. D-Fructose 1,6-bisphosphate <=> Glycerone phosphate + D-Glyceraldehyde 3-phosphate (R01068, EC 4.1.2.13). Catalysed by fructose-bisphosphate aldolase, class II: AQPE_3456, AQPE_3457.
5. Glycerone phosphate <=> D-Glyceraldehyde 3-phosphate. D-Glyceraldehyde 3-phosphate <=> Glycerone phosphate (R01015, EC 5.3.1.1). Catalysed by triosephosphate isomerase (TIM): AQPE_4799.
6. D-Glyceraldehyde 3-phosphate <=> 3-Phospho-D-glyceroyl phosphate. D-Glyceraldehyde 3-phosphate + Orthophosphate + NAD+ <=> 3-Phospho-D-glyceroyl phosphate + NADH + H+ (R01061, EC 1.2.1.12). Catalysed by glyceraldehyde 3-phosphate dehydrogenase (phosphorylating): AQPE_3440.
7. 3-Phospho-D-glyceroyl phosphate <=> 3-Phospho-D-glycerate. ATP + 3-Phospho-D-glycerate <=> ADP + 3-Phospho-D-glyceroyl phosphate (R01512, EC 2.7.2.3). Catalysed by phosphoglycerate kinase: AQPE_2652.
8. 3-Phospho-D-glycerate <=> 2-Phospho-D-glycerate. 2-Phospho-D-glycerate <=> 3-Phospho-D-glycerate (R01518, EC 5.4.2.12). Catalysed by 2,3-bisphosphoglycerate-independent phosphoglycerate mutase: AQPE_3300; 2,3-bisphosphoglycerate-independent phosphoglycerate mutase: AQPE_0566.
9. 2-Phospho-D-glycerate <=> Phosphoenolpyruvate. 2-Phospho-D-glycerate <=> Phosphoenolpyruvate + H2O (R00658, EC 4.2.1.11). Catalysed by enolase 1/2/3: AQPE_1083.
10. Phosphoenolpyruvate => Pyruvate. ATP + Pyruvate <=> ADP + Phosphoenolpyruvate (R00200, EC 2.7.1.40). Catalysed by pyruvate kinase: AQPE_5020.

[Reaction sequence 3]
1. Acetyl-CoA + Oxaloacetate <=> Citrate. Citrate + CoA <=> Acetyl-CoA + H2O + Oxaloacetate (R00351, EC 2.3.3.1). Catalysed by citrate synthase: AQPE_5031.
2. Citrate => Isocitrate. Citrate <=> cis-Aconitate + H2O (R01325, EC 4.2.1.3). Catalysed by aconitate hydratase: AQPE_5028. Then: Isocitrate <=> cis-Aconitate + H2O (R01900, EC 4.2.1.3). Catalysed by aconitate hydratase: AQPE_5028. Alternatively: Citrate <=> Isocitrate (R01324, EC 4.2.1.3). Catalysed by aconitate hydratase: AQPE_5028.
3. Isocitrate => 2-Oxoglutarate. Isocitrate + NADP+ <=> Oxalosuccinate + NADPH + H+ (R01899, EC 1.1.1.42). Catalysed by isocitrate dehydrogenase: AQPE_5029, AQPE_5030. Then: Oxalosuccinate <=> 2-Oxoglutarate + CO2 (R00268, EC 1.1.1.42). Catalysed by isocitrate dehydrogenase: AQPE_5029, AQPE_5030. Alternatively: Isocitrate + NADP+ <=> 2-Oxoglutarate + CO2 + NADPH + H+ (R00267, EC 1.1.1.42). Catalysed by isocitrate dehydrogenase: AQPE_5029, AQPE_5030.
4. 2-Oxoglutarate + Enzyme N6-(lipoyl)lysine => [Dihydrolipoyllysine-residue succinyltransferase] S-succinyldihydrolipoyllysine. 2-Oxoglutarate + Thiamin diphosphate <=> 3-Carboxy-1-hydroxypropyl-ThPP + CO2 (R00621, EC 1.2.4.2). Catalysed by 2-oxoglutarate dehydrogenase E1 component: AQPE_0705. Then: 3-Carboxy-1-hydroxypropyl-ThPP + Enzyme N6-(lipoyl)lysine <=> [Dihydrolipoyllysine-residue succinyltransferase] S-succinyldihydrolipoyllysine + Thiamin diphosphate (R03316, EC 1.2.4.2). Catalysed by 2-oxoglutarate dehydrogenase E1 component: AQPE_0705. Alternatively: 2-Oxoglutarate + Enzyme N6-(lipoyl)lysine <=> [Dihydrolipoyllysine-residue succinyltransferase] S-succinyldihydrolipoyllysine + CO2 (R01700, EC 1.2.4.2). Catalysed by 2-oxoglutarate dehydrogenase E1 component: AQPE_0705.
5. [Dihydrolipoyllysine-residue succinyltransferase] S-succinyldihydrolipoyllysine => Succinyl-CoA + Enzyme N6-(dihydrolipoyl)lysine. Succinyl-CoA + Enzyme N6-(dihydrolipoyl)lysine <=> CoA + [Dihydrolipoyllysine-residue succinyltransferase] S-succinyldihydrolipoyllysine (R02570, EC 2.3.1.61). Catalysed by 2-oxoglutarate dehydrogenase E2 component (dihydrolipoamide succinyltransferase): AQPE_0704, AQPE_4975.
6. Enzyme N6-(dihydrolipoyl)lysine => Enzyme N6-(lipoyl)lysine. Enzyme N6-(dihydrolipoyl)lysine + NAD+ <=> Enzyme N6-(lipoyl)lysine + NADH + H+ (R07618, EC 1.8.1.4). Catalysed by dihydrolipoyl dehydrogenase: AQPE_1388, AQPE_3534.
* Alternative to steps 4-5: 2-Oxoglutarate <=> Succinyl-CoA. 2 Reduced ferredoxin + Succinyl-CoA + CO2 + 2 H+ <=> 2 Oxidized ferredoxin + 2-Oxoglutarate + CoA (R01197, EC 1.2.7.11, 1.2.7.3). Catalysed by 2-oxoglutarate/2-oxoacid ferredoxin oxidoreductase subunit alpha: AQPE_1675, AQPE_3819; 2-oxoglutarate/2-oxoacid ferredoxin oxidoreductase subunit beta: AQPE_1676, AQPE_3818; 2-oxoglutarate ferredoxin oxidoreductase subunit delta: AQPE_1674; 2-oxoglutarate ferredoxin oxidoreductase subunit gamma: AQPE_1677.
7. Succinyl-CoA <=> Succinate. ATP + Succinate + CoA <=> ADP + Orthophosphate + Succinyl-CoA (R00405, EC 6.2.1.5). Catalysed by succinyl-CoA synthetase alpha subunit: AQPE_3663; succinyl-CoA synthetase beta subunit: AQPE_3664.
8. Succinate <=> Fumarate. Quinone + Succinate <=> Hydroquinone + Fumarate (R02164, EC 1.3.5.1). Catalysed by succinate dehydrogenase flavoprotein subunit: AQPE_1987; succinate dehydrogenase iron-sulfur subunit: AQPE_1988; succinate dehydrogenase cytochrome b subunit: AQPE_1986.
9. Fumarate <=> (S)-Malate. (S)-Malate <=> Fumarate + H2O (R01082, EC 4.2.1.2). Catalysed by fumarate hydratase, class I: AQPE_4923.
10. (S)-Malate <=> Oxaloacetate. (S)-Malate + NAD+ <=> Oxaloacetate + NADH + H+ (R00342, EC 1.1.1.37). Catalysed by malate dehydrogenase: AQPE_3149.

[Reaction sequence 4]
1. Glycine + Lipoylprotein <=> [Protein]-S8-aminomethyldihydrolipoyllysine + CO2 (R03425, EC 1.4.4.2). Catalysed by glycine cleavage system P protein (glycine dehydrogenase): AQPE_1471.
2. [Protein]-S8-aminomethyldihydrolipoyllysine + Tetrahydrofolate <=> Dihydrolipoylprotein + 5,10-Methylenetetrahydrofolate + Ammonia (R04125, EC 2.1.2.10). Catalysed by glycine cleavage system T protein (aminomethyltransferase): AQPE_1115.
3. Dihydrolipoylprotein => Lipoylprotein. Dihydrolipoylprotein + NAD+ <=> Lipoylprotein + NADH + H+ (R03815, EC 1.8.1.4). Catalysed by dihydrolipoyl dehydrogenase: AQPE_1388, AQPE_3534.
4. From the substrate of step 2: Glycine + Tetrahydrofolate => Ammonia + 5,10-Methylenetetrahydrofolate. Glycine + Tetrahydrofolate + NAD+ <=> 5,10-Methylenetetrahydrofolate + Ammonia + CO2 + NADH + H+ (R01221, EC 1.4.1.27). Catalysed by glycine cleavage system P protein (glycine dehydrogenase): AQPE_1471; dihydrolipoyl dehydrogenase: AQPE_1388, AQPE_3534; glycine cleavage system T protein (aminomethyltransferase): AQPE_1115.

[Reaction sequence 5]
1. 3-Phospho-D-glycerate => 3-Phosphonooxypyruvate. 3-Phospho-D-glycerate + NAD+ <=> 3-Phosphonooxypyruvate + NADH + H+ (R01513, EC 1.1.1.95). Catalysed by D-3-phosphoglycerate dehydrogenase / 2-oxoglutarate reductase: AQPE_1118, AQPE_4686.
2. 3-Phosphonooxypyruvate => O-Phospho-L-serine. O-Phospho-L-serine + 2-Oxoglutarate <=> 3-Phosphonooxypyruvate + L-Glutamate (R04173, EC 2.6.1.52). Catalysed by phosphoserine aminotransferase: AQPE_1117.
3. O-Phospho-L-serine => L-Serine. O-Phospho-L-serine + H2O <=> L-Serine + Orthophosphate (R00582, EC 3.1.3.3). Catalysed by phosphoserine phosphatase: AQPE_2182.

[Reaction sequence 6 (genes listed for only part of it)]
1. Pyruvate + Thiamin diphosphate => 2-(alpha-Hydroxyethyl)thiamine diphosphate. Reaction R00014. No gene is listed for this step.
2. 2-(alpha-Hydroxyethyl)thiamine diphosphate + Enzyme N6-(lipoyl)lysine => [Dihydrolipoyllysine-residue acetyltransferase] S-acetyldihydrolipoyllysine + Thiamin diphosphate. Reaction R03270. No gene is listed for this step.
3. [Dihydrolipoyllysine-residue acetyltransferase] S-acetyldihydrolipoyllysine => Acetyl-CoA + Enzyme N6-(dihydrolipoyl)lysine. Acetyl-CoA + Enzyme N6-(dihydrolipoyl)lysine <=> CoA + [Dihydrolipoyllysine-residue acetyltransferase] S-acetyldihydrolipoyllysine (R02569, EC 2.3.1.12). Catalysed by pyruvate dehydrogenase E2 component (dihydrolipoyllysine-residue acetyltransferase): AQPE_3535, AQPE_3536.
* Alternative to steps 1-3: Pyruvate => Acetyl-CoA. Pyruvate + CoA + NAD+ <=> Acetyl-CoA + CO2 + NADH + H+ (R00209, EC 1.2.1.104). Catalysed by dihydrolipoyl dehydrogenase: AQPE_1388, AQPE_3534; pyruvate dehydrogenase E2 component (dihydrolipoyllysine-residue acetyltransferase): AQPE_3535, AQPE_3536. Alternatively: 2 Reduced ferredoxin + Acetyl-CoA + CO2 + 2 H+ <=> 2 Oxidized ferredoxin + Pyruvate + CoA (R01196, EC 1.2.7.1, 1.2.7.11). Catalysed by 2-oxoglutarate/2-oxoacid ferredoxin oxidoreductase subunit alpha: AQPE_1675, AQPE_3819; 2-oxoglutarate/2-oxoacid ferredoxin oxidoreductase subunit beta: AQPE_1676, AQPE_3818; pyruvate-ferredoxin/flavodoxin oxidoreductase: AQPE_4562. Alternatively: Pyruvate + CoA + Oxidized flavodoxin <=> Acetyl-CoA + CO2 + Reduced flavodoxin (R10866, EC 1.2.8.1). Catalysed by pyruvate-ferredoxin/flavodoxin oxidoreductase: AQPE_4562.
4. Enzyme N6-(dihydrolipoyl)lysine => Enzyme N6-(lipoyl)lysine. Reaction R07618 (AQPE_1388, AQPE_3534), as in step 6 of reaction sequence 3.

[Reaction sequence 7]
1. L-Serine => O-Acetyl-L-serine. L-Serine + Acetyl-CoA <=> O-Acetyl-L-serine + CoA (R00586, EC 2.3.1.30). Catalysed by serine O-acetyltransferase: AQPE_3949.
2. O-Acetyl-L-serine + Hydrogen sulfide => L-Cysteine. O-Acetyl-L-serine + Hydrogen sulfide <=> L-Cysteine + Acetate (R00897, EC 2.5.1.47). Catalysed by cysteine synthase: AQPE_4054, AQPE_4055, AQPE_4162, AQPE_4408.

[Reaction sequence 8]
1. Acetyl-CoA <=> Acetyl phosphate. Acetyl-CoA + Orthophosphate <=> CoA + Acetyl phosphate (R00230, EC 2.3.1.8). Catalysed by phosphate acetyltransferase: AQPE_0581.
2. Acetyl phosphate <=> Acetate. ATP + Acetate <=> ADP + Acetyl phosphate (R00315, EC 2.7.2.1). Catalysed by acetate kinase: AQPE_0579.

[Reaction sequence 9]
1. (S)-Malate <=> Pyruvate + CO2. (S)-Malate + NADP+ <=> Pyruvate + CO2 + NADPH + H+ (R00216, EC 1.1.1.40). Catalysed by malate dehydrogenase (oxaloacetate-decarboxylating)(NADP+): AQPE_1523, AQPE_1884.
2. Pyruvate => Phosphoenolpyruvate. ATP + Pyruvate + Orthophosphate <=> AMP + Phosphoenolpyruvate + Diphosphate (R00206, EC 2.7.9.1). Catalysed by pyruvate, orthophosphate dikinase: AQPE_4479.

[Reaction sequence 10 (genes listed for only part of it)]
1. Glycine => L-Serine. 5,10-Methylenetetrahydrofolate + Glycine + H2O <=> Tetrahydrofolate + L-Serine (R00945, EC 2.1.2.1). Catalysed by glycine hydroxymethyltransferase: AQPE_5006.
2. L-Serine => Hydroxypyruvate. Reaction R00588. No gene is listed for this step.
3. Hydroxypyruvate => D-Glycerate. D-Glycerate + NAD+ <=> Hydroxypyruvate + NADH + H+ (R01388, EC 1.1.1.29). Catalysed by glycerate dehydrogenase: AQPE_4942.
4. D-Glycerate => 2-Phospho-D-glycerate. Reaction R08572. No gene is listed for this step.
5. 2-Phospho-D-glycerate <=> Phosphoenolpyruvate. Reaction R00658 (AQPE_1083), as in step 9 of reaction sequence 2.
6. Phosphoenolpyruvate => Oxaloacetate. Orthophosphate + Oxaloacetate <=> H2O + Phosphoenolpyruvate + CO2 (R00345, EC 4.1.1.31). Catalysed by phosphoenolpyruvate carboxylase: AQPE_2331.
7. Oxaloacetate <=> (S)-Malate. Reaction R00342 (AQPE_3149), as in step 10 of reaction sequence 3.
8. (S)-Malate => L-Malyl-CoA. Reaction R01256. No gene is listed for this step.
9. L-Malyl-CoA <=> Glyoxylate. Reaction R00473. No gene is listed for this step.
10. Glyoxylate => Glycine. Reaction R00588. No gene is listed for this step.

[Reaction sequence 11 (genes listed for only part of it)]
1. D-Gluconic acid => 2-Dehydro-3-deoxy-D-gluconate. Reaction R01538. No gene is listed for this step.
2. 2-Dehydro-3-deoxy-D-gluconate => 2-Dehydro-3-deoxy-6-phospho-D-gluconate. ATP + 2-Dehydro-3-deoxy-D-gluconate <=> ADP + 2-Dehydro-3-deoxy-6-phospho-D-gluconate (R01541, EC 2.7.1.45). Catalysed by 2-dehydro-3-deoxygluconokinase: AQPE_3852, AQPE_3857.
3. 2-Dehydro-3-deoxy-6-phospho-D-gluconate <=> D-Glyceraldehyde 3-phosphate + Pyruvate (R05605, EC 4.1.2.14). Catalysed by 2-dehydro-3-deoxyphosphogluconate aldolase / (4S)-4-hydroxy-2-oxoglutarate aldolase: AQPE_3858.
4. D-Glyceraldehyde 3-phosphate <=> 3-Phospho-D-glyceroyl phosphate. Reaction R01061 (AQPE_3440), as in step 6 of reaction sequence 2.
5. 3-Phospho-D-glyceroyl phosphate <=> 3-Phospho-D-glycerate. Reaction R01512 (AQPE_2652), as in step 7 of reaction sequence 2.

[Reaction sequence 12]
1. Propanoyl-CoA => (S)-Methylmalonyl-CoA. ATP + Propanoyl-CoA + HCO3- <=> ADP + Orthophosphate + (S)-Methylmalonyl-CoA (R01859, EC 6.4.1.3). Catalysed by propionyl-CoA carboxylase beta subunit: AQPE_5073.
2. (S)-Methylmalonyl-CoA => (R)-Methylmalonyl-CoA. (R)-Methylmalonyl-CoA <=> (S)-Methylmalonyl-CoA (R02765, EC 5.1.99.1). Catalysed by methylmalonyl-CoA/ethylmalonyl-CoA epimerase: AQPE_3755.
3. (R)-Methylmalonyl-CoA <=> Succinyl-CoA (R00833, EC 5.4.99.2). Catalysed by methylmalonyl-CoA mutase: AQPE_2857, AQPE_2859.

[Further reactions]
* Acetyl-CoA => Malonyl-CoA. ATP + Acetyl-CoA + HCO3- <=> ADP + Orthophosphate + Malonyl-CoA (R00742, EC 6.4.1.2). Catalysed by acetyl-CoA carboxylase, biotin carboxylase subunit: AQPE_5071.
* (2S)-Ethylmalonyl-CoA <=> (2R)-Ethylmalonyl-CoA (R09979, EC 5.1.99.1). Catalysed by methylmalonyl-CoA/ethylmalonyl-CoA epimerase: AQPE_3755.
* D-Erythrose 4-phosphate + Glycerone phosphate => Sedoheptulose 1,7-bisphosphate. Sedoheptulose 1,7-bisphosphate <=> Glycerone phosphate + D-Erythrose 4-phosphate (R01829, EC 4.1.2.13). Catalysed by fructose-bisphosphate aldolase, class II: AQPE_3456, AQPE_3457.
* Coenzyme M 7-mercaptoheptanoylthreonine-phosphate heterodisulfide => Coenzyme B + Coenzyme M. Coenzyme B + Coenzyme M + 2 Oxidized ferredoxin <=> Coenzyme M 7-mercaptoheptanoylthreonine-phosphate heterodisulfide + 2 Reduced ferredoxin + 2 H+ (R11931, EC 1.8.7.3). Catalysed by heterodisulfide reductase subunit A2: AQPE_4789; heterodisulfide reductase subunit B2: AQPE_4790; heterodisulfide reductase subunit C2: AQPE_4791.
* Coenzyme M 7-mercaptoheptanoylthreonine-phosphate heterodisulfide => Coenzyme B + Coenzyme M. Coenzyme B + Coenzyme M + 2 Coenzyme F420 + 2 Reduced ferredoxin + 2 H+ <=> Coenzyme M 7-mercaptoheptanoylthreonine-phosphate heterodisulfide + 2 Reduced coenzyme F420 + 2 Oxidized ferredoxin (R11928, EC 1.8.98.4). Catalysed by heterodisulfide reductase subunit A2: AQPE_4789; heterodisulfide reductase subunit B2: AQPE_4790; heterodisulfide reductase subunit C2: AQPE_4791.
* Coenzyme M 7-mercaptoheptanoylthreonine-phosphate heterodisulfide => Coenzyme B + Coenzyme M. Coenzyme B + Coenzyme M + 2 Reduced ferredoxin + 2 H+ <=> Coenzyme M 7-mercaptoheptanoylthreonine-phosphate heterodisulfide + 2 Oxidized ferredoxin + 2 Hydrogen (R11943, EC 1.8.98.5). Catalysed by heterodisulfide reductase subunit A2: AQPE_4789; heterodisulfide reductase subunit B2: AQPE_4790; heterodisulfide reductase subunit C2: AQPE_4791.
* Coenzyme M 7-mercaptoheptanoylthreonine-phosphate heterodisulfide => Coenzyme B + Coenzyme M. Coenzyme B + Coenzyme M + 2 Reduced ferredoxin + 2 CO2 + 2 H+ <=> Coenzyme M 7-mercaptoheptanoylthreonine-phosphate heterodisulfide + 2 Oxidized ferredoxin + 2 Formate (R11944, EC 1.8.98.6). Catalysed by heterodisulfide reductase subunit A2: AQPE_4789; heterodisulfide reductase subunit B2: AQPE_4790; heterodisulfide reductase subunit C2: AQPE_4791.
* Acetate => Acetyl-CoA. ATP + Acetate + CoA <=> AMP + Diphosphate + Acetyl-CoA (R00235, EC 6.2.1.1). Catalysed by acetyl-CoA synthetase: AQPE_0060, AQPE_3362.
* 10-Formyltetrahydrofolate => 5,10-Methenyltetrahydrofolate. 5,10-Methenyltetrahydrofolate + H2O <=> 10-Formyltetrahydrofolate + H+ (R01655, EC 3.5.4.9). Catalysed by methylenetetrahydrofolate dehydrogenase (NADP+) / methenyltetrahydrofolate cyclohydrolase: AQPE_5036.
* 5,10-Methenyltetrahydrofolate => 5,10-Methylenetetrahydrofolate. 5,10-Methylenetetrahydrofolate + NADP+ <=> 5,10-Methenyltetrahydrofolate + NADPH (R01220, EC 1.5.1.5). Catalysed by methylenetetrahydrofolate dehydrogenase (NADP+) / methenyltetrahydrofolate cyclohydrolase: AQPE_5036.
* 5,10-Methylenetetrahydrofolate => 5-Methyltetrahydrofolate. 5-Methyltetrahydrofolate + NAD+ <=> 5,10-Methylenetetrahydrofolate + NADH + H+ (R07168, EC 1.5.1.54). Catalysed by methylenetetrahydrofolate reductase (NADH): AQPE_1940.
* Oxaloacetate => Phosphoenolpyruvate. ATP + Oxaloacetate <=> ADP + Phosphoenolpyruvate + CO2 (R00341, EC 4.1.1.49). Catalysed by phosphoenolpyruvate carboxykinase (ATP): AQPE_5017.
* D-Ribose 5-phosphate <=> 5-Phospho-alpha-D-ribose 1-diphosphate. ATP + D-Ribose 5-phosphate <=> AMP + 5-Phospho-alpha-D-ribose 1-diphosphate (R01049, EC 2.7.6.1). Catalysed by ribose-phosphate pyrophosphokinase: AQPE_0927.
* (Z)-But-2-ene-1,2,3-tricarboxylate <=> (2S,3R)-3-Hydroxybutane-1,2,3-tricarboxylate. (2S,3R)-3-Hydroxybutane-1,2,3-tricarboxylate <=> (Z)-But-2-ene-1,2,3-tricarboxylate + H2O (R04425, EC 4.2.1.99). Catalysed by aconitate hydratase A / 2-methylisocitrate dehydratase: AQPE_5028.
* (S)-3-Hydroxybutanoyl-CoA <=> Acetoacetyl-CoA. (S)-3-Hydroxybutanoyl-CoA + NADP+ <=> Acetoacetyl-CoA + NADPH + H+ (R01976, EC 1.1.1.157). Catalysed by 3-hydroxybutyryl-CoA dehydrogenase: AQPE_0580.
* 2-Oxoglutarate => Succinyl-CoA. 2-Oxoglutarate + CoA + NAD+ <=> Succinyl-CoA + CO2 + NADH + H+ (R08549, EC 1.2.1.105). Catalysed by 2-oxoglutarate dehydrogenase E1 component: AQPE_0705; dihydrolipoyl dehydrogenase: AQPE_1388, AQPE_3534; 2-oxoglutarate dehydrogenase E2 component (dihydrolipoamide succinyltransferase): AQPE_0704, AQPE_4975.
* alpha-D-Glucose 6-phosphate <=> beta-D-Fructose 6-phosphate (R02740, EC 5.3.1.9). Catalysed by glucose-6-phosphate isomerase: AQPE_3509.
* L-Serine => Ammonia + Pyruvate. L-Serine <=> Pyruvate + Ammonia (R00220, EC 4.3.1.17, 4.3.1.19). Catalysed by L-serine dehydratase: AQPE_0896; threonine dehydratase: AQPE_1611, AQPE_3562.
* Ammonia => Carbamoyl phosphate. ATP + Ammonia + HCO3- <=> ADP + Carbamoyl phosphate + H2O (R00150, EC 2.7.2.2). Catalysed by carbamate kinase: AQPE_5024.
* D-Glucono-1,5-lactone => D-Gluconic acid. D-Glucono-1,5-lactone + H2O <=> D-Gluconic acid (R01519, EC 3.1.1.17). Catalysed by gluconolactonase: AQPE_3770.

Name of this pathway: Carbon metabolism - Aquipluma nitroreducens
KEGG pathway anf01200
Class: Pathway map

[Modules complete in this genome]
* Serine biosynthesis, glycerate-3P => serine (M00020)
* Cysteine biosynthesis, serine => cysteine (M00021)
* Citrate cycle, first carbon oxidation, oxaloacetate => 2-oxoglutarate (M00010)
* Citrate cycle, second carbon oxidation, 2-oxoglutarate => oxaloacetate (M00011)
* Glycolysis, core module involving three-carbon compounds (M00002)
* Pentose phosphate pathway (Pentose phosphate cycle) (M00004)
* PRPP biosynthesis, ribose-5P => PRPP (M00005)
* Pentose phosphate pathway, oxidative phase, glucose-6P => ribulose-5P (M00006)
* Glycolysis (Embden-Meyerhof pathway), glucose => pyruvate (M00001)
* Pentose phosphate pathway, non-oxidative phase, fructose-6P => ribose-5P (M00007)
* Citrate cycle (TCA cycle, Krebs cycle) (M00009)
* Glycine cleavage system (M00621)
* Phosphate acetyltransferase-acetate kinase pathway, acetyl-CoA => acetate (M00579)
* CAM (Crassulacean acid metabolism), dark (M00168)
* Pyruvate oxidation, pyruvate => acetyl-CoA (M00307)
* CAM (Crassulacean acid metabolism), light (M00169)
